GCF_964251955.1 (pascalaldo/bigg_models_data): Purine metabolism
Organism: an organism or community that the file does not name
8 reactions and 4 genes.
The model file names no subsystems; reactions are grouped by the subsystem or pathway that their identifiers have in BiGG, VMH, KEGG or MetaCyc, so a group may be only a fragment of its pathway.

- DGDP + H+ + Phosphoenolpyruvate → DGTP + Pyruvate in the cytosol. DGTP:pyruvate 2-O-phosphotransferase, cytosol (EC 2.7.1.40), encoded by CLOINNGCF_964251955_11735. Rhea 30791, 30792; KEGG R01858; MetaNetX MNXR95613.
- ATP + Reduced FMN → DATP + FMN C17H19N4O9P + H2O in the cytosol. ANTDR, encoded by CLOINNGCF_964251955_04020.
- Allantoate + H2O ⇌ (-)-Ureidoglycolate + Urea in the cytosol. ATAH_1, no gene assigned.
- ATP + GTP + 6 H+ → AMP + PppGpp in the cytosol. GDPDPKE, encoded by CLOINNGCF_964251955_12690.
- H2O + PppGpp → GTP + 7 H+ + Diphosphate in the cytosol. PPGPPDPE, encoded by CLOINNGCF_964251955_12690.
- ATP + IDP ⇌ ADP + ITP in the cytosol. Nucleoside diphosphate kinase  ATPIDP (EC 2.7.4.6), encoded by CLOINNGCF_964251955_14605. Rhea 30347, 30348; KEGG R00722; MetaNetX MNXR101941.
- Reduced FMN + GTP → DGTP + FMN C17H19N4O9P + H2O in the cytosol. RNTR2_2, encoded by CLOINNGCF_964251955_04020.
- DADP + H+ + Phosphoenolpyruvate → DATP + Pyruvate in the cytosol. DATP:pyruvate O2-phosphotransferase Purine metabolism EC:2.7.1.40, encoded by CLOINNGCF_964251955_11735. Rhea 30727, 30728; KEGG R01138; MetaNetX MNXR97145.